Glycine, serine and threonine metabolism in an organism or community that the file does not name
Subsystem of GCF_902374605.1 (pascalaldo/bigg_models_data), a genome-scale metabolic model of an organism or community that the file does not name. It holds 3 reactions and 2 genes.
The model file names no subsystems; reactions are grouped by the subsystem or pathway that their identifiers have in BiGG, VMH, KEGG or MetaCyc, so a group may be only a fragment of its pathway.

1. SERDA
   L-Serine -> 2-aminoprop-2-enoate + H2O + H+  (cytosol)
   Genes: CLOINNGCF_902374605_07300

2. APDH
   2-aminoprop-2-enoate + H2O + H+ -> Ammonium + Pyruvate  (cytosol)

3. Serine racemase, EC 5.1.1.10, 5.1.1.18
   L-Serine <-> D-Serine  (cytosol)
   Genes: CLOINNGCF_902374605_10800